AGORA2 Kluyvera cryocrescens L2: Transport, periplasmatic (part 1 of 2)
Organism: Kluyvera cryocrescens L2
381 reactions.
Reactions are grouped by the subsystem they have in other AGORA2 strains.

reaction | equation | compartment | EC | gene rule | PMID
(S)-propane-1,2-diol diffusion extracellular to periplasm | (S)-propane-1,2-diol [extracellular] <-> (S)-propane-1,2-diol [periplasm] | several | - | - | -
S-Propane-1,2-diol facilitated transport, periplasmatic | (S)-propane-1,2-diol [periplasm] <-> (S)-propane-1,2-diol [cytoplasm] | several | - | - | -
meso-2,6-Diaminoheptanedioate diffusion extracellular to periplasm | meso-2,6-Diaminoheptanedioate [extracellular] <-> meso-2,6-Diaminoheptanedioate [periplasm] | several | - | - | -
meso-2,6-Diaminoheptanedioate transport via proton symport, reversible, periplasmatic | meso-2,6-Diaminoheptanedioate [periplasm] + H+ [periplasm] <-> meso-2,6-Diaminoheptanedioate [cytoplasm] + H+ [cytoplasm] | several | - | - | -
2-Dehydro-3-deoxy-D-gluconate diffusion extracellular to periplasm | 2-Dehydro-3-deoxy-D-gluconate [extracellular] <-> 2-Dehydro-3-deoxy-D-gluconate [periplasm] | several | - | - | -
2-dehydro-3-deoxy-D-gluconate transport via proton symport, reversible, periplasmatic | 2-Dehydro-3-deoxy-D-gluconate [periplasm] + H+ [periplasm] <-> 2-Dehydro-3-deoxy-D-gluconate [cytoplasm] + H+ [cytoplasm] | several | - | - | -
2-Hydroxyphenylacetate diffusion extracellular to periplasm | 2-Hydroxyphenylacetate [extracellular] <-> 2-Hydroxyphenylacetate [periplasm] | several | - | - | -
2-Hydroxyphenylacetate transport in via proton symport reversible, periplasmatic | 2-Hydroxyphenylacetate [periplasm] + H+ [periplasm] <-> 2-Hydroxyphenylacetate [cytoplasm] + H+ [cytoplasm] | several | - | - | -
(3,4-dihydroxyphenyl)acetate diffusion extracellular to periplasm | (3,4-dihydroxyphenyl)acetate [extracellular] <-> (3,4-dihydroxyphenyl)acetate [periplasm] | several | - | - | -
(3,4-dihydroxyphenyl)acetate transport in via proton symport reversible, periplasmatic | (3,4-dihydroxyphenyl)acetate [periplasm] + H+ [periplasm] <-> (3,4-dihydroxyphenyl)acetate [cytoplasm] + H+ [cytoplasm] | several | - | - | -
3-Hydroxyphenylacetate diffusion extracellular to periplasm | 3-Hydroxyphenylacetate [extracellular] <-> 3-Hydroxyphenylacetate [periplasm] | several | - | - | -
3-Hydroxyphenylacetate transport in via proton symport reversible, periplasmatic | 3-Hydroxyphenylacetate [periplasm] + H+ [periplasm] <-> 3-Hydroxyphenylacetate [cytoplasm] + H+ [cytoplasm] | several | - | - | -
acetaldehyde diffusion extracellular to periplasm | Acetaldehyde [extracellular] <-> Acetaldehyde [periplasm] | several | - | - | -
Acetaldehyde Reversible Transport, periplasmatic | Acetaldehyde [periplasm] <-> Acetaldehyde [cytoplasm] | several | - | - | -
N-acetyl-D-glucosamine diffusion extracellular to periplasm | N-acetyl-D-glucosamine [extracellular] <-> N-acetyl-D-glucosamine [periplasm] | several | - | - | -
N-Acetyl-D-glucosamine transport via PEP:Pyr PTS, periplasmatic | N-acetyl-D-glucosamine [periplasm] + Phosphoenolpyruvate [cytoplasm] -> N-acetyl-D-glucosamine 6-phosphate(2-) [cytoplasm] + Pyruvate [cytoplasm] | several | - | - | -
acetate diffusion extracellular to periplasm | Acetate [extracellular] <-> Acetate [periplasm] | several | - | - | -
acetate transporter, periplasmatic | Acetate [periplasm] <-> Acetate [cytoplasm] | several | - | - | -
Adenosine diffusion extracellular to periplasm | Adenosine [extracellular] <-> Adenosine [periplasm] | several | - | - | -
Adenosine Transport Cnt3, periplasmatic | Adenosine [periplasm] + H+ [periplasm] <-> Adenosine [cytoplasm] + H+ [cytoplasm] | several | - | - | -
Adenosylcobalamin diffusion extracellular to periplasm | Adenosylcobalamin [extracellular] <-> Adenosylcobalamin [periplasm] | several | - | - | -
Adenosylcobalamin transport via ABC system, periplasmatic | Adenosylcobalamin [periplasm] + ATP [cytoplasm] + H2O [cytoplasm] -> Adenosylcobalamin [cytoplasm] + ADP [cytoplasm] + H+ [cytoplasm] + phosphate [cytoplasm] | several | - | - | -
2-Oxoglutarate diffusion extracellular to periplasm | 2-Oxoglutarate [extracellular] <-> 2-Oxoglutarate [periplasm] | several | - | - | -
2-oxoglutarate reversible transport via symport, periplasmatic | 2-Oxoglutarate [periplasm] + H+ [periplasm] <-> 2-Oxoglutarate [cytoplasm] + H+ [cytoplasm] | several | - | - | -
L-alanyl-L-aspartate diffusion extracellular to periplasm | L-alanyl-L-aspartate [extracellular] <-> L-alanyl-L-aspartate [periplasm] | several | - | - | -
L-alanyl-L-aspartate transport via ABC system, periplasmatic | L-alanyl-L-aspartate [periplasm] + ATP [cytoplasm] + H2O [cytoplasm] -> ADP [cytoplasm] + L-alanyl-L-aspartate [cytoplasm] + H+ [cytoplasm] + phosphate [cytoplasm] | several | - | - | -
L-alanyl-L-glutamine diffusion extracellular to periplasm | L-alanyl-L-glutamine [extracellular] <-> L-alanyl-L-glutamine [periplasm] | several | - | - | -
L-alanyl-L-glutamine transport via ABC system, periplasmatic | L-alanyl-L-glutamine [periplasm] + ATP [cytoplasm] + H2O [cytoplasm] -> ADP [cytoplasm] + L-alanyl-L-glutamine [cytoplasm] + H+ [cytoplasm] + phosphate [cytoplasm] | several | - | - | -
L-alanyl-L-glutamate diffusion extracellular to periplasm | L-alanyl-L-glutamate [extracellular] <-> L-alanyl-L-glutamate [periplasm] | several | - | - | -
L-alanyl-L-glutamate transport via ABC system, periplasmatic | L-alanyl-L-glutamate [periplasm] + ATP [cytoplasm] + H2O [cytoplasm] -> ADP [cytoplasm] + L-alanyl-L-glutamate [cytoplasm] + H+ [cytoplasm] + phosphate [cytoplasm] | several | - | - | -
L-alanylglycine diffusion extracellular to periplasm | L-alanylglycine [extracellular] <-> L-alanylglycine [periplasm] | several | - | - | -
L-alanylglycine transport via ABC system, periplasmatic | L-alanylglycine [periplasm] + ATP [cytoplasm] + H2O [cytoplasm] -> ADP [cytoplasm] + L-alanylglycine [cytoplasm] + H+ [cytoplasm] + phosphate [cytoplasm] | several | - | - | -
L-alanyl-L-histidine diffusion extracellular to periplasm | L-alanyl-L-histidine [extracellular] <-> L-alanyl-L-histidine [periplasm] | several | - | - | -
L-alanyl-L-histidine transport via ABC system, periplasmatic | L-alanyl-L-histidine [periplasm] + ATP [cytoplasm] + H2O [cytoplasm] -> ADP [cytoplasm] + L-alanyl-L-histidine [cytoplasm] + H+ [cytoplasm] + phosphate [cytoplasm] | several | - | - | -
L-alanyl-L-leucine diffusion extracellular to periplasm | L-alanyl-L-leucine [extracellular] <-> L-alanyl-L-leucine [periplasm] | several | - | - | -
L-alanyl-L-leucine transport via ABC system, periplasmatic | L-alanyl-L-leucine [periplasm] + ATP [cytoplasm] + H2O [cytoplasm] -> ADP [cytoplasm] + L-alanyl-L-leucine [cytoplasm] + H+ [cytoplasm] + phosphate [cytoplasm] | several | - | - | -
L-alanyl-L-threonine diffusion extracellular to periplasm | L-alanyl-L-threonine [extracellular] <-> L-alanyl-L-threonine [periplasm] | several | - | - | -
L-alanyl-L-threonine transport via ABC system, periplasmatic | L-alanyl-L-threonine [periplasm] + ATP [cytoplasm] + H2O [cytoplasm] -> ADP [cytoplasm] + L-alanyl-L-threonine [cytoplasm] + H+ [cytoplasm] + phosphate [cytoplasm] | several | - | - | -
D-alanine diffusion extracellular to periplasm | D-alanine [extracellular] <-> D-alanine [periplasm] | several | - | - | -
D-Alanine Transport via Proton Symport, periplasmatic | D-alanine [periplasm] + H+ [periplasm] <-> D-alanine [cytoplasm] + H+ [cytoplasm] | several | - | - | -
L-alanine diffusion extracellular to periplasm | L-alanine [extracellular] <-> L-alanine [periplasm] | several | - | - | -
L-Alanine Reversible Transport via Proton Symport, periplasmatic | L-alanine [periplasm] + H+ [periplasm] <-> L-alanine [cytoplasm] + H+ [cytoplasm] | several | - | - | -
L-arabinose diffusion extracellular to periplasm | L-arabinose [extracellular] <-> L-arabinose [periplasm] | several | - | - | -
L-arabinose transport via ABC system, periplasmatic | L-arabinose [periplasm] + ATP [cytoplasm] + H2O [cytoplasm] -> ADP [cytoplasm] + L-arabinose [cytoplasm] + H+ [cytoplasm] + phosphate [cytoplasm] | several | 3.6.3.17 | - | -
L-arabinose transport via proton symport, periplasmatic | L-arabinose [periplasm] + H+ [periplasm] <-> L-arabinose [cytoplasm] + H+ [cytoplasm] | several | - | - | -
Arbutin diffusion extracellular to periplasm | Arbutin [extracellular] <-> Arbutin [periplasm] | several | - | - | -
arbutin transport via PEP:Pyr PTS, periplasmatic | Arbutin [periplasm] + Phosphoenolpyruvate [cytoplasm] -> Arbutin 6-phosphate [cytoplasm] + Pyruvate [cytoplasm] | several | - | - | -
L-arginine diffusion extracellular to periplasm | L-arginine [extracellular] <-> L-arginine [periplasm] | several | - | - | -
L-arginine transport via ABC system, periplasmatic | L-arginine [periplasm] + ATP [cytoplasm] + H2O [cytoplasm] -> ADP [cytoplasm] + L-arginine [cytoplasm] + H+ [cytoplasm] + phosphate [cytoplasm] | several | 3.6.3.21 | - | -
Y+Lat2 Utilized Transport, periplasmatic | L-arginine [periplasm] + Ornithine [cytoplasm] <-> L-arginine [cytoplasm] + Ornithine [periplasm] | several | - | - | -
ornithine transport via ABC system, periplasmatic | ATP [cytoplasm] + H2O [cytoplasm] + Ornithine [periplasm] -> ADP [cytoplasm] + H+ [cytoplasm] + Ornithine [cytoplasm] + phosphate [cytoplasm] | several | 3.6.3.21 | - | -
putrescine/ornithine antiporter, periplasmatic | Ornithine [cytoplasm] + Putrescine [periplasm] <-> Ornithine [periplasm] + Putrescine [cytoplasm] | several | - | - | -
Ornithine diffusion extracellular to periplasm | Ornithine [extracellular] <-> Ornithine [periplasm] | several | - | - | -
arsenite diffusion extracellular to periplasm | arsenite [extracellular] <-> arsenite [periplasm] | several | - | - | -
arsenite transport via diffusion, periplasmatic | arsenite [periplasm] <-> arsenite [cytoplasm] | several | - | - | -
arsenate diffusion extracellular to periplasm | arsenate [extracellular] <-> arsenate [periplasm] | several | - | - | -
Arsenate transport via permease, periplasmatic | arsenate [periplasm] <-> arsenate [cytoplasm] | several | - | - | -
L-aspartate diffusion extracellular to periplasm | L-aspartate [extracellular] <-> L-aspartate [periplasm] | several | - | - | -
L-aspartate transport via ABC system, periplasmatic | L-aspartate [periplasm] + ATP [cytoplasm] + H2O [cytoplasm] -> ADP [cytoplasm] + L-aspartate [cytoplasm] + H+ [cytoplasm] + phosphate [cytoplasm] | several | 3.6.3.21 | - | -
Aspartate transport via proton symport (2 H) irreversible, periplasmatic | L-aspartate [periplasm] + 2 H+ [periplasm] -> L-aspartate [cytoplasm] + 2 H+ [cytoplasm] | several | - | - | -
L-asparate transport via proton symport (3 H), periplasmatic | L-aspartate [periplasm] + 3 H+ [periplasm] -> L-aspartate [cytoplasm] + 3 H+ [cytoplasm] | several | - | - | -
L-aspartate transport in via proton symport, periplasmatic | L-aspartate [periplasm] + H+ [periplasm] -> L-aspartate [cytoplasm] + H+ [cytoplasm] | several | - | - | -
butanesulfonate diffusion extracellular to periplasm | butanesulfonate [extracellular] <-> butanesulfonate [periplasm] | several | - | - | -
butanesulfonate transport via ABC system, periplasmatic | ATP [cytoplasm] + butanesulfonate [periplasm] + H2O [cytoplasm] -> ADP [cytoplasm] + butanesulfonate [cytoplasm] + H+ [cytoplasm] + phosphate [cytoplasm] | several | - | - | -
Benzamide transport via proton symport, periplasm | Benzamide [periplasm] + H+ [periplasm] <-> Benzamide [cytoplasm] + H+ [cytoplasm] | several | - | - | -
beta-glucuronidase reaction product export Benzoate, periplasmatic | benzoate [cytoplasm] -> benzoate [periplasm] | several | - | - | -
benzoate diffusion extracellular to periplasm | benzoate [extracellular] <-> benzoate [periplasm] | several | - | - | -
calcium(2+) diffusion extracellular to periplasm | calcium(2+) [extracellular] <-> calcium(2+) [periplasm] | several | 3.6.3.8 | - | -
Calcium transport via proton antiport, irreversible, periplasmatic | calcium(2+) [periplasm] + H+ [cytoplasm] -> calcium(2+) [cytoplasm] + H+ [periplasm] | several | - | - | -
Cob(I)alamin diffusion extracellular to periplasm | Cob(I)alamin [extracellular] <-> Cob(I)alamin [periplasm] | several | - | - | -
Cob(1)alamin transport via ABC system, periplasmatic | ATP [cytoplasm] + Cob(I)alamin [periplasm] + H2O [cytoplasm] -> ADP [cytoplasm] + Cob(I)alamin [cytoplasm] + H+ [cytoplasm] + phosphate [cytoplasm] | several | 3.6.3.33 | - | -
Cob(II)alamin diffusion extracellular to periplasm | Cob(II)alamin [extracellular] <-> Cob(II)alamin [periplasm] | several | - | - | -
Cob(II)alamin transport via ABC system, periplasmatic | ATP [cytoplasm] + Cob(II)alamin [periplasm] + H2O [cytoplasm] -> ADP [cytoplasm] + Cob(II)alamin [cytoplasm] + H+ [cytoplasm] + phosphate [cytoplasm] | several | - | - | -
cadmium transport out via ABC system, periplasmatic | ATP [cytoplasm] + Cadmium [cytoplasm] + H2O [cytoplasm] -> ADP [cytoplasm] + Cadmium [periplasm] + H+ [cytoplasm] + phosphate [cytoplasm] | several | - | - | -
Cadmium diffusion extracellular to periplasm | Cadmium [extracellular] <-> Cadmium [periplasm] | several | - | - | -
cellobiose diffusion extracellular to periplasm | cellobiose [extracellular] <-> cellobiose [periplasm] | several | - | - | -
cellobiose transport via PEPPyr PTS, periplasmatic | cellobiose [periplasm] + Phosphoenolpyruvate [cytoplasm] -> 6-Phospho-beta-D-glucosyl-(1,4)-D-glucose [cytoplasm] + Pyruvate [cytoplasm] | several | - | - | -
L-cysteinylglycine diffusion extracellular to periplasm | L-cysteinylglycine [extracellular] <-> L-cysteinylglycine [periplasm] | several | - | - | -
L-cysteinylglycine transport via ABC system, periplasmatic | ATP [cytoplasm] + L-cysteinylglycine [periplasm] + H2O [cytoplasm] -> ADP [cytoplasm] + L-cysteinylglycine [cytoplasm] + H+ [cytoplasm] + phosphate [cytoplasm] | several | - | - | -
Choline diffusion extracellular to periplasm | Choline [extracellular] <-> Choline [periplasm] | several | - | - | -
choline transport via proton symport, reversible, periplasmatic | Choline [periplasm] + H+ [periplasm] <-> Choline [cytoplasm] + H+ [cytoplasm] | several | - | - | -
Citrate diffusion extracellular to periplasm | Citrate [extracellular] <-> Citrate [periplasm] | several | - | - | -
citrate transport in via proton symport, periplasmatic | Citrate [periplasm] + H+ [periplasm] -> Citrate [cytoplasm] + H+ [cytoplasm] | several | - | - | -
Citrate transport via succinate antiport, periplasmatic | Citrate [periplasm] + Succinate [cytoplasm] <-> Citrate [cytoplasm] + Succinate [periplasm] | several | - | - | -
succinate transport via proton symport (2 H), periplasmatic | 2 H+ [periplasm] + Succinate [periplasm] -> 2 H+ [cytoplasm] + Succinate [cytoplasm] | several | - | - | -
succinate transport via proton symport, periplasmatic | H+ [periplasm] + Succinate [periplasm] <-> H+ [cytoplasm] + Succinate [cytoplasm] | several | - | - | -
Succintate transport via proton symport (3 H), periplasmatic | 3 H+ [periplasm] + Succinate [periplasm] -> 3 H+ [cytoplasm] + Succinate [cytoplasm] | several | - | - | -
Succinate diffusion extracellular to periplasm | Succinate [extracellular] <-> Succinate [periplasm] | several | - | - | -
iron (III) dicitrate transport via ABC system, periplasmatic | ATP [cytoplasm] + 2 Citrate [periplasm] + Fe3+ [periplasm] + H2O [cytoplasm] -> ADP [cytoplasm] + 2 Citrate [cytoplasm] + Fe3+ [cytoplasm] + H+ [cytoplasm] + phosphate [cytoplasm] | several | - | - | -
Chloride diffusion extracellular to periplasm | Chloride [extracellular] <-> Chloride [periplasm] | several | - | - | -
Major Facilitator(MFS) TCDB:2.A.1.14.6, periplasmatic | Chloride [periplasm] <-> Chloride [cytoplasm] | several | - | - | -
carbon dioxide diffusion extracellular to periplasm | CO2 [extracellular] <-> CO2 [periplasm] | several | - | - | -
CO2 Transporter via Diffusion, periplasmatic | CO2 [periplasm] <-> CO2 [cytoplasm] | several | - | - | -
Co2+ diffusion extracellular to periplasm | Co2+ [extracellular] <-> Co2+ [periplasm] | several | - | - | -
cobalt transport in/out via permease (no H+), periplasmatic | Co2+ [cytoplasm] <-> Co2+ [periplasm] | several | - | - | -
Cu2+ diffusion extracellular to periplasm | Cu2+ [extracellular] <-> Cu2+ [periplasm] | several | - | - | -
Copper transport via ABC system, periplasmatic | ATP [cytoplasm] + Cu2+ [periplasm] + H2O [cytoplasm] -> ADP [cytoplasm] + Cu2+ [cytoplasm] + H+ [cytoplasm] + phosphate [cytoplasm] | several | - | - | -
Copper export via ATPase, periplasmatic | ATP [cytoplasm] + Cu2+ [cytoplasm] + H2O [cytoplasm] -> ADP [cytoplasm] + Cu2+ [periplasm] + H+ [cytoplasm] + phosphate [cytoplasm] | several | - | - | -
Cytidine diffusion extracellular to periplasm | Cytidine [extracellular] <-> Cytidine [periplasm] | several | - | - | -
Cytidine Transport in via Proton Symport, Reversible, periplasmatic | Cytidine [periplasm] + H+ [periplasm] <-> Cytidine [cytoplasm] + H+ [cytoplasm] | several | - | - | -
2-deoxyadenosine diffusion extracellular to periplasm | 2-deoxyadenosine [extracellular] <-> 2-deoxyadenosine [periplasm] | several | - | - | -
deoxyadenosine transport in via proton symport reversible, periplasmatic | 2-deoxyadenosine [periplasm] + H+ [periplasm] <-> 2-deoxyadenosine [cytoplasm] + H+ [cytoplasm] | several | - | - | -
Deoxycytidine diffusion extracellular to periplasm | Deoxycytidine [extracellular] <-> Deoxycytidine [periplasm] | several | - | - | -
deoxycytidine transport in via proton symport reversible, periplasmatic | Deoxycytidine [periplasm] + H+ [periplasm] <-> Deoxycytidine [cytoplasm] + H+ [cytoplasm] | several | - | - | -
laurate diffusion extracellular to periplasm | laurate [extracellular] <-> laurate [periplasm] | several | - | - | -
Fatty acid (dodecanoate) transport via facilitated irreversible diffusion, periplasmatic | laurate [periplasm] <-> laurate [cytoplasm] | several | - | - | -
Deoxyguanosine diffusion extracellular to periplasm | Deoxyguanosine [extracellular] <-> Deoxyguanosine [periplasm] | several | - | - | -
deoxyguanosine transport in via proton symport, periplasmatic | Deoxyguanosine [periplasm] + H+ [periplasm] -> Deoxyguanosine [cytoplasm] + H+ [cytoplasm] | several | - | - | -
2,3-dihydroxicinnamic acid diffusion extracellular to periplasm | 2,3-dihydroxicinnamic acid [extracellular] <-> 2,3-dihydroxicinnamic acid [periplasm] | several | - | - | -
2,3-dihydroxicinnamic acid transport in via proton symport reversible, periplasmatic | 2,3-dihydroxicinnamic acid [periplasm] + H+ [periplasm] <-> 2,3-dihydroxicinnamic acid [cytoplasm] + H+ [cytoplasm] | several | - | - | -
3-(2,3-Dihydroxyphenyl)propanoate diffusion extracellular to periplasm | 3-(2,3-Dihydroxyphenyl)propanoate [extracellular] <-> 3-(2,3-Dihydroxyphenyl)propanoate [periplasm] | several | - | - | -
3-(2,3-Dihydroxyphenyl)propanoate transport in via proton symport reversible, periplasmatic | 3-(2,3-Dihydroxyphenyl)propanoate [periplasm] + H+ [periplasm] <-> 3-(2,3-Dihydroxyphenyl)propanoate [cytoplasm] + H+ [cytoplasm] | several | - | - | -
Deoxyinosine diffusion extracellular to periplasm | Deoxyinosine [extracellular] <-> Deoxyinosine [periplasm] | several | - | - | -
deoxyinosine transport in via proton symport, periplasmatic | Deoxyinosine [periplasm] + H+ [periplasm] -> Deoxyinosine [cytoplasm] + H+ [cytoplasm] | several | - | - | -
2-deoxy-D-ribose diffusion extracellular to periplasm | 2-deoxy-D-ribose [extracellular] <-> 2-deoxy-D-ribose [periplasm] | several | - | - | -
Deoxyribose transport via ABC system, periplasmatic | ATP [cytoplasm] + 2-deoxy-D-ribose [periplasm] + H2O [cytoplasm] -> ADP [cytoplasm] + 2-deoxy-D-ribose [cytoplasm] + H+ [cytoplasm] + phosphate [cytoplasm] | several | - | - | -
Deoxyuridine diffusion extracellular to periplasm | Deoxyuridine [extracellular] <-> Deoxyuridine [periplasm] | several | - | - | -
deoxyuridine transport in via proton symport, periplasmatic | Deoxyuridine [periplasm] + H+ [periplasm] -> Deoxyuridine [cytoplasm] + H+ [cytoplasm] | several | - | - | -
ethanesulfonate diffusion extracellular to periplasm | ethanesulfonate [extracellular] <-> ethanesulfonate [periplasm] | several | - | - | -
ethanesulfonate transport via ABC system, periplasmatic | ATP [cytoplasm] + ethanesulfonate [periplasm] + H2O [cytoplasm] -> ADP [cytoplasm] + ethanesulfonate [cytoplasm] + H+ [cytoplasm] + phosphate [cytoplasm] | several | - | - | -
ethanol diffusion extracellular to periplasm | Ethanol [extracellular] <-> Ethanol [periplasm] | several | - | - | -
ethanol reversible transport via proton symport, periplasmatic | Ethanol [periplasm] + H+ [periplasm] <-> Ethanol [cytoplasm] + H+ [cytoplasm] | several | - | - | -
Fe2+ diffusion extracellular to periplasm | Fe2+ [extracellular] <-> Fe2+ [periplasm] | several | - | - | -
iron (II) transport via ABC system, periplasmatic | ATP [cytoplasm] + Fe2+ [periplasm] + H2O [cytoplasm] -> ADP [cytoplasm] + Fe2+ [cytoplasm] + H+ [cytoplasm] + phosphate [cytoplasm] | several | - | - | -
Fe3+ diffusion extracellular to periplasm | Fe3+ [extracellular] <-> Fe3+ [periplasm] | several | - | - | -
iron (III) transport via ABC system, periplasmatic | ATP [cytoplasm] + Fe3+ [periplasm] + H2O [cytoplasm] -> ADP [cytoplasm] + Fe3+ [cytoplasm] + H+ [cytoplasm] + phosphate [cytoplasm] | several | 3.6.3.30 | - | -
iron III transport, periplasmatic | Fe3+ [periplasm] -> Fe3+ [cytoplasm] | several | - | - | -
Ferrichrome diffusion extracellular to periplasm | Ferrichrome [extracellular] <-> Ferrichrome [periplasm] | several | - | - | -
Ferrichrome transport via ABC module, periplasmatic | ATP [cytoplasm] + Ferrichrome [periplasm] + H2O [cytoplasm] -> ADP [cytoplasm] + Ferrichrome [cytoplasm] + H+ [cytoplasm] + phosphate [cytoplasm] | several | 3.6.3.34 | - | -
Formate diffusion extracellular to periplasm | Formate [extracellular] <-> Formate [periplasm] | several | - | - | -
formate transport in via proton symport, periplasmatic | Formate [periplasm] + H+ [periplasm] <-> Formate [cytoplasm] + H+ [cytoplasm] | several | - | - | -
D-Fructose diffusion extracellular to periplasm | D-Fructose [extracellular] <-> D-Fructose [periplasm] | several | - | - | -
D-fructose transport via PEP:Pyr PTS, periplasmatic | D-Fructose [periplasm] + Phosphoenolpyruvate [cytoplasm] -> D-Fructose 1-phosphate [cytoplasm] + Pyruvate [cytoplasm] | several | - | - | -
L-Fucose 1-phosphate diffusion extracellular to periplasm | L-Fucose 1-phosphate [extracellular] <-> L-Fucose 1-phosphate [periplasm] | several | - | - | -
Fucose 1-phosphate transport via phosphate antiport, periplasmatic | L-Fucose 1-phosphate [periplasm] + 2 phosphate [cytoplasm] <-> L-Fucose 1-phosphate [cytoplasm] + 2 phosphate [periplasm] | several | - | - | -
Fumarate diffusion extracellular to periplasm | Fumarate [extracellular] <-> Fumarate [periplasm] | several | - | - | -
Fumarate transport via proton symport (2 H), periplasmatic | Fumarate [periplasm] + 2 H+ [periplasm] -> Fumarate [cytoplasm] + 2 H+ [cytoplasm] | several | - | - | -
Fumarate transport via diffusion, periplasmatic | Fumarate [cytoplasm] <-> Fumarate [periplasm] | several | - | - | -
D-Glucose 6-phosphate diffusion extracellular to periplasm | D-Glucose 6-phosphate [extracellular] <-> D-Glucose 6-phosphate [periplasm] | several | - | - | -
Glucose-6-phosphate transport via phosphate antiport, periplasmatic | D-Glucose 6-phosphate [periplasm] + 2 phosphate [cytoplasm] -> D-Glucose 6-phosphate [cytoplasm] + 2 phosphate [periplasm] | several | - | - | -
D-Galactonate diffusion extracellular to periplasm | D-Galactonate [extracellular] <-> D-Galactonate [periplasm] | several | - | - | -
D-galactonate transport via proton symport, reversible, periplasmatic | D-Galactonate [periplasm] + H+ [periplasm] <-> D-Galactonate [cytoplasm] + H+ [cytoplasm] | several | - | - | -
D-Galactarate diffusion extracellular to periplasm | D-Galactarate [extracellular] <-> D-Galactarate [periplasm] | several | - | - | -
galactarate transport in via proton symport, periplasmatic | D-Galactarate [periplasm] + H+ [periplasm] <-> D-Galactarate [cytoplasm] + H+ [cytoplasm] | several | - | - | -
galactitol diffusion extracellular to periplasm | galactitol [extracellular] <-> galactitol [periplasm] | several | - | - | -
Galactitol transport via PEP:Pyr PTS, periplasmatic | galactitol [periplasm] + Phosphoenolpyruvate [cytoplasm] -> Galactitol 1-phosphate [cytoplasm] + Pyruvate [cytoplasm] | several | - | - | -
galacturonate transport in via proton symport, periplasmatic | D-Galacturonate [cytoplasm] + H+ [cytoplasm] <-> D-Galacturonate [periplasm] + H+ [periplasm] | several | - | - | -
D-Galacturonate diffusion extracellular to periplasm | D-Galacturonate [extracellular] <-> D-Galacturonate [periplasm] | several | - | - | -
D-Galactose diffusion extracellular to periplasm | D-Galactose [extracellular] <-> D-Galactose [periplasm] | several | - | - | -
D-galactose transport via ABC system, periplasmatic | ATP [cytoplasm] + D-Galactose [periplasm] + H2O [cytoplasm] -> ADP [cytoplasm] + D-Galactose [cytoplasm] + H+ [cytoplasm] + phosphate [cytoplasm] | several | 3.6.3.17 | - | -
D-Galactose Transport via Proton Symport, periplasmatic | D-Galactose [periplasm] + 2 H+ [periplasm] <-> D-Galactose [cytoplasm] + 2 H+ [cytoplasm] | several | - | - | -
D-Glucosamine diffusion extracellular to periplasm | D-Glucosamine [extracellular] <-> D-Glucosamine [periplasm] | several | - | - | -
D-glucosamine transport via PEP:Pyr PTS, periplasmatic | D-Glucosamine [periplasm] + Phosphoenolpyruvate [cytoplasm] -> D-Glucosamine 6-phosphate [cytoplasm] + Pyruvate [cytoplasm] | several | - | - | -
glycolaldehyde diffusion extracellular to periplasm | glycolaldehyde [extracellular] <-> glycolaldehyde [periplasm] | several | - | - | -
Glycoaldehydye reversible transport, periplasmatic | glycolaldehyde [periplasm] <-> glycolaldehyde [cytoplasm] | several | - | - | -
D-gluconate diffusion extracellular to periplasm | D-gluconate [extracellular] <-> D-gluconate [periplasm] | several | - | - | -
D-gluconate transport via proton symport, reversible, periplasmatic | D-gluconate [periplasm] + H+ [periplasm] <-> D-gluconate [cytoplasm] + H+ [cytoplasm] | several | - | - | -
D-glucarate(2-) diffusion extracellular to periplasm | D-glucarate(2-) [extracellular] <-> D-glucarate(2-) [periplasm] | several | - | - | -
glucarate transport in via proton symport, periplasmatic | D-glucarate(2-) [periplasm] + H+ [periplasm] <-> D-glucarate(2-) [cytoplasm] + H+ [cytoplasm] | several | - | - | -
D-glucuronate diffusion extracellular to periplasm | D-glucuronate [extracellular] <-> D-glucuronate [periplasm] | several | - | - | -
glucuronate transport in via proton symport, periplasmatic | D-glucuronate [periplasm] + H+ [periplasm] <-> D-glucuronate [cytoplasm] + H+ [cytoplasm] | several | - | - | -
D-glucose diffusion extracellular to periplasm | D-glucose [extracellular] <-> D-glucose [periplasm] | several | - | - | -
D-glucose transport via ABC system, periplasmatic | ATP [cytoplasm] + D-glucose [periplasm] + H2O [cytoplasm] -> ADP [cytoplasm] + D-glucose [cytoplasm] + H+ [cytoplasm] + phosphate [cytoplasm] | several | 3.6.3.17 | - | -
D-glucose transport via PEP:Pyr PTS, periplasmatic | D-glucose [periplasm] + Phosphoenolpyruvate [cytoplasm] -> D-Glucose 6-phosphate [cytoplasm] + Pyruvate [cytoplasm] | several | - | - | -
L-glutamine diffusion extracellular to periplasm | L-glutamine [extracellular] <-> L-glutamine [periplasm] | several | - | - | -
L-glutamine transport via ABC system, periplasmatic | ATP [cytoplasm] + L-glutamine [periplasm] + H2O [cytoplasm] -> ADP [cytoplasm] + L-glutamine [cytoplasm] + H+ [cytoplasm] + phosphate [cytoplasm] | several | 3.6.3.21 | - | -
L-glutamate diffusion extracellular to periplasm | L-glutamate [extracellular] <-> L-glutamate [periplasm] | several | - | - | -
L-glutamate transport via ABC system, periplasmatic | ATP [cytoplasm] + L-glutamate [periplasm] + H2O [cytoplasm] -> ADP [cytoplasm] + L-glutamate [cytoplasm] + H+ [cytoplasm] + phosphate [cytoplasm] | several | 3.6.3.21 | - | -
L-glutamate transport via proton symport, reversible, periplasmatic | L-glutamate [periplasm] + H+ [periplasm] <-> L-glutamate [cytoplasm] + H+ [cytoplasm] | several | - | - | -
Major Facilitator (Mfs) Tcdb:2.A.18.6.3, periplasmatic | L-glutamate [periplasm] + Sodium [periplasm] -> L-glutamate [cytoplasm] + Sodium [cytoplasm] | several | - | - | -
Glycyl-L-asparagine diffusion extracellular to periplasm | Glycyl-L-asparagine [extracellular] <-> Glycyl-L-asparagine [periplasm] | several | - | - | -
Glycyl-L-asparagine transport via ABC system, periplasmatic | ATP [cytoplasm] + Glycyl-L-asparagine [periplasm] + H2O [cytoplasm] -> ADP [cytoplasm] + Glycyl-L-asparagine [cytoplasm] + H+ [cytoplasm] + phosphate [cytoplasm] | several | - | - | -
Glycyl-L-aspartate diffusion extracellular to periplasm | Glycyl-L-aspartate [extracellular] <-> Glycyl-L-aspartate [periplasm] | several | - | - | -
Glycyl-L-aspartate transport via ABC system, periplasmatic | ATP [cytoplasm] + Glycyl-L-aspartate [periplasm] + H2O [cytoplasm] -> ADP [cytoplasm] + Glycyl-L-aspartate [cytoplasm] + H+ [cytoplasm] + phosphate [cytoplasm] | several | - | - | -
glycine betaine diffusion extracellular to periplasm | glycine betaine [extracellular] <-> glycine betaine [periplasm] | several | - | - | -
Glycine betaine transport via ABC system, periplasmatic | ATP [cytoplasm] + glycine betaine [periplasm] + H2O [cytoplasm] -> ADP [cytoplasm] + glycine betaine [cytoplasm] + H+ [cytoplasm] + phosphate [cytoplasm] | several | - | - | -
Glycerol 3-phosphate diffusion extracellular to periplasm | Glycerol 3-phosphate [extracellular] <-> Glycerol 3-phosphate [periplasm] | several | - | - | -
sn-Glycerol 3-phosphate transport via ABC system, periplasmatic | ATP [cytoplasm] + Glycerol 3-phosphate [periplasm] + H2O [cytoplasm] -> ADP [cytoplasm] + Glycerol 3-phosphate [cytoplasm] + H+ [cytoplasm] + phosphate [cytoplasm] | several | 3.6.3.20 | - | -
Gly-Cys diffusion extracellular to periplasm | Gly-Cys [extracellular] <-> Gly-Cys [periplasm] | several | - | - | -
Gly-Cys ABC transporter, periplasmatic | ATP [cytoplasm] + Gly-Cys [periplasm] + H2O [cytoplasm] -> ADP [cytoplasm] + Gly-Cys [cytoplasm] + H+ [cytoplasm] + phosphate [cytoplasm] | several | - | - | -
Glycerol diffusion extracellular to periplasm | Glycerol [extracellular] <-> Glycerol [periplasm] | several | - | - | -
Glycerol Transport via Channel, periplasmatic | Glycerol [cytoplasm] <-> Glycerol [periplasm] | several | - | - | -
Glycyl-L-glutamine diffusion extracellular to periplasm | Glycyl-L-glutamine [extracellular] <-> Glycyl-L-glutamine [periplasm] | several | - | - | -
Glycyl-L-glutamine transport via ABC system, periplasmatic | ATP [cytoplasm] + Glycyl-L-glutamine [periplasm] + H2O [cytoplasm] -> ADP [cytoplasm] + Glycyl-L-glutamine [cytoplasm] + H+ [cytoplasm] + phosphate [cytoplasm] | several | - | - | -
Glycyl-L-glutamate diffusion extracellular to periplasm | Glycyl-L-glutamate [extracellular] <-> Glycyl-L-glutamate [periplasm] | several | - | - | -
Glycyl-L-glutamate transport via ABC system, periplasmatic | ATP [cytoplasm] + Glycyl-L-glutamate [periplasm] + H2O [cytoplasm] -> ADP [cytoplasm] + Glycyl-L-glutamate [cytoplasm] + H+ [cytoplasm] + phosphate [cytoplasm] | several | - | - | -
Glycylleucine diffusion extracellular to periplasm | Glycylleucine [extracellular] <-> Glycylleucine [periplasm] | several | - | - | -
Transport of Glycylleucine by the Apical Pept1 Amino Acid Transporters, periplasmatic | Glycylleucine [periplasm] + H+ [periplasm] -> Glycylleucine [cytoplasm] + H+ [cytoplasm] | several | - | - | -
Glycyl-L-methionine diffusion extracellular to periplasm | Glycyl-L-methionine [extracellular] <-> Glycyl-L-methionine [periplasm] | several | - | - | -